D-Glutamine and D-glutamate metabolism in Haemophilus influenzae 2019
Subsystem of 1232659.5 (emmamglass/PATHGENN), a genome-scale metabolic model of Haemophilus influenzae 2019. It holds 3 reactions and 4 genes.
The model file names no subsystems; reactions are grouped by the subsystem or pathway that their identifiers have in BiGG, VMH, KEGG or MetaCyc, so a group may be only a fragment of its pathway.
Gene identifiers with a prefix, such as hip:CGSHiEE_06355, appear to be sequence matches in KEGG and can belong to other species.

- UDP-MurNAc + ATP + L-Alanine → UDP-N-acetylmuramoyl-L-alanine + ADP + Phosphate + H+ in the cytosol. UDP-N-acetylmuramate:L-alanine ligase (ADP-forming) (EC 6.3.2.8), encoded by hip:CGSHiEE_06355 or cpor:BED41_07550.
- UDP-N-acetylmuramoyl-L-alanine + ATP + D-Glutamate → UDP-N-acetylmuramoyl-L-alanyl-D-glutamate + ADP + Phosphate + H+ in the cytosol. UDP-N-acetylmuramoyl-L-alanine:D-glutamate ligase(ADP-forming) (EC 6.3.2.9), encoded by hic:NTHIC486_01606.
- L-Glutamate ⇌ D-Glutamate in the cytosol. Glutamate Racemase (EC 5.1.1.3), encoded by hih:NF38_05510.